De Novo Triacylglycerol Biosynthesis TG(22:0/20:1(11Z)/24:0) (PW171242)

Organism: Rattus norvegicus
Category: Metabolic
Propagated by homology from PW020596

Summary:
A triglyceride (TG, triacylglycerol, TAG, or triacylglyceride) is an ester derived from glycerol and three fatty acids. Triglycerides are the main constituents of body fat in humans and other animals, as well as vegetable fat. They are also present in the blood to enable the bidirectional transference of adipose fat and blood glucose from the liver, and are a major component of human skin oils. (Wikipedia) De novo biosynthesis of triglycerides is also known as the phosphatidic acid pathway, and it is mainly associated with the liver and adipose tissue. All membrane-localized enzymes are coloured dark green in the image. First, dihydroxyacetone phosphate (or glycerone phosphate) from glycolysis is used by the cytosolic enzyme glycerol-3-phosphate dehydrogenase [NAD(+)] to synthesize sn-glycerol 3-phosphate. Second, the mitochondrial outer membrane enzyme glycerol-3-phosphate acyltransferase esterifies an acyl-group to the sn-1 position of sn-glycerol 3-phosphate to form 1-acyl-sn-glycerol 3-phosphate (lysophosphatidic acid or LPA). The next three steps are localized to the endoplasmic reticulum membrane. The enzyme 1-acyl-sn-glycerol-3-phosphate acyltransferase converts LPA into phosphatidic acid (1,2-diacyl-sn-glycerol 3-phosphate) by esterifying an acyl-group to the sn-2 position of the glycerol backbone. Next, magnesium-dependent phosphatidate phosphatase catalyzes the conversion of phosphatidic acid into diacylglycerol. Last, the enzyme diacylglycerol O-acyltransferase synthesizes triacylglycerol from diacylglycerol and a fatty acyl-CoA.

Proteins:
Glycerol-3-phosphate dehydrogenase [NAD(+)], cytoplasmic (Gpd1, Q5I0F4)

Metabolites:
Coenzyme A; DG(22:0/20:1(11Z)/0:0); Dihydroxyacetone phosphate; Docosanoyl-CoA; Glycerol 3-phosphate; Gondoyl-CoA; Hydrogen Ion; LysoPA(22:0/0:0); NAD; NADH; PA(22:0/20:1(11Z)); Phosphate; Tetracosanoyl-CoA  ; TG(22:0/20:1(11Z)/24:0); Water

Reactions among these elements:
1. Dihydroxyacetone phosphate + NADH => Glycerol 3-phosphate + NAD; catalysed by Glycerol-3-phosphate dehydrogenase [NAD(+)], cytoplasmic
2. Docosanoyl-CoA + Glycerol 3-phosphate => Coenzyme A + LysoPA(22:0/0:0); catalysed by Glycerol-3-phosphate acyltransferase (Gpat2)
3. LysoPA(22:0/0:0) + Gondoyl-CoA => Coenzyme A + PA(22:0/20:1(11Z)); catalysed by 1-Acyl-sn-glycerol-3-phosphate acyltransferase
4. PA(22:0/20:1(11Z)) + Water => DG(22:0/20:1(11Z)/0:0) + Phosphate; catalysed by Phosphatidate phosphatase
5. DG(22:0/20:1(11Z)/0:0) + Tetracosanoyl-CoA   => TG(22:0/20:1(11Z)/24:0) + Coenzyme A; catalysed by Diacylglycerol O-acyltransferase